Biosynthesis of cofactors - Mycobacterium haemophilum (part 1 of 2)
KEGG pathway mhad01240
Organism: Mycobacterium haemophilum (Prokaryotes > Bacteria > Actinomycetota > Mycobacterium)
Genes are placed on KEGG's reference pathway by orthology. The organism may not use every step.
Class: Pathway map

[Cobalamin biosynthesis, cobyrinate a,c-diamide => cobalamin (module M00122, complete in this genome)]
1) Cob(II)yrinate a,c diamide => Adenosyl cobyrinate a,c diamide. 2 ATP + 2 Cob(II)yrinate a,c diamide + [Reduced NADPH---hemoprotein reductase] <=> 2 Triphosphate + 2 Adenosyl cobyrinate a,c diamide + [Oxidized NADPH---hemoprotein reductase] (R12184, EC 2.5.1.17). Catalysed by cob(I)alamin adenosyltransferase: B586_08185; cob(I)alamin adenosyltransferase: B586_15070.
2) Adenosyl cobyrinate a,c diamide => Adenosyl cobyrinate hexaamide. Adenosyl cobyrinate a,c diamide + 4 L-Glutamine + 4 ATP + 4 H2O <=> Adenosyl cobyrinate hexaamide + 4 L-Glutamate + 4 Orthophosphate + 4 ADP (R05225, EC 6.3.5.10). Catalysed by adenosylcobyric acid synthase: B586_18450.
3) Adenosyl cobyrinate hexaamide => Adenosyl cobinamide. ATP + Adenosyl cobyrinate hexaamide + (R)-1-Aminopropan-2-ol <=> ADP + Orthophosphate + Adenosyl cobinamide (R07302, EC 6.3.1.10). Catalysed by adenosylcobinamide-phosphate synthase: B586_09970.
4) Adenosyl cobinamide => Adenosyl cobinamide phosphate. Adenosyl cobinamide + ATP <=> Adenosyl cobinamide phosphate + ADP (R05221, EC 2.7.1.156). Catalysed by adenosylcobinamide kinase / adenosylcobinamide-phosphate guanylyltransferase: B586_18445. Alternatively: Adenosyl cobinamide + GTP <=> Adenosyl cobinamide phosphate + GDP (R06558, EC 2.7.1.156). Catalysed by adenosylcobinamide kinase / adenosylcobinamide-phosphate guanylyltransferase: B586_18445.
Alternative to steps 3-4: Adenosyl cobyrinate hexaamide => Adenosyl cobinamide phosphate. Adenosyl cobyrinate hexaamide + D-1-Aminopropan-2-ol O-phosphate + ATP <=> Adenosyl cobinamide phosphate + ADP + Orthophosphate (R06529, EC 6.3.1.10). Catalysed by adenosylcobinamide-phosphate synthase: B586_09970.
5) Adenosyl cobinamide phosphate => Adenosine-GDP-cobinamide. Adenosyl cobinamide phosphate + GTP <=> Adenosine-GDP-cobinamide + Diphosphate (R05222, EC 2.7.7.62). Catalysed by adenosylcobinamide kinase / adenosylcobinamide-phosphate guanylyltransferase: B586_18445.
6) New starting compound: Dimethylbenzimidazole => N1-(5-Phospho-alpha-D-ribosyl)-5,6-dimethylbenzimidazole. Nicotinate D-ribonucleotide + Dimethylbenzimidazole <=> Nicotinate + N1-(5-Phospho-alpha-D-ribosyl)-5,6-dimethylbenzimidazole + H+ (R04148, EC 2.4.2.21). Catalysed by nicotinate-nucleotide--dimethylbenzimidazole phosphoribosyltransferase: B586_10130.
7) N1-(5-Phospho-alpha-D-ribosyl)-5,6-dimethylbenzimidazole => alpha-Ribazole. N1-(5-Phospho-alpha-D-ribosyl)-5,6-dimethylbenzimidazole + H2O <=> alpha-Ribazole + Orthophosphate (R04594, EC 3.1.3.73). Catalysed by ribonuclease H / adenosylcobalamin/alpha-ribazole phosphatase: B586_10000.
8) Adenosine-GDP-cobinamide + alpha-Ribazole => Cobamide coenzyme. Cobamide coenzyme + GMP <=> Adenosine-GDP-cobinamide + alpha-Ribazole (R05223, EC 2.7.8.26). Catalysed by adenosylcobinamide-GDP ribazoletransferase: B586_10125.

[Heme biosynthesis, bacteria, glutamyl-tRNA => coproporphyrin III => heme (module M00926, complete in this genome)]
1) L-Glutamyl-tRNA(Glu) => (S)-4-Amino-5-oxopentanoate. L-Glutamyl-tRNA(Glu) + NADPH + H+ <=> (S)-4-Amino-5-oxopentanoate + tRNA(Glu) + NADP+ (R04109, EC 1.2.1.70). Catalysed by glutamyl-tRNA reductase: B586_19470.
2) (S)-4-Amino-5-oxopentanoate => 5-Aminolevulinate. 5-Aminolevulinate <=> (S)-4-Amino-5-oxopentanoate (R02272, EC 5.4.3.8). Catalysed by glutamate-1-semialdehyde 2,1-aminomutase: B586_19395.
3) 5-Aminolevulinate => Porphobilinogen. 2 5-Aminolevulinate <=> Porphobilinogen + 2 H2O (R00036, EC 4.2.1.24). Catalysed by porphobilinogen synthase: B586_18420, B586_19455.
4) Porphobilinogen => Hydroxymethylbilane. 4 Porphobilinogen + H2O <=> Hydroxymethylbilane + 4 Ammonia (R00084, EC 2.5.1.61). Catalysed by hydroxymethylbilane synthase: B586_19465.
5) Hydroxymethylbilane => Uroporphyrinogen III. Hydroxymethylbilane <=> Uroporphyrinogen III + H2O (R03165, EC 4.2.1.75). Catalysed by uroporphyrinogen-III synthase: B586_00985; uroporphyrinogen III methyltransferase / synthase: B586_19460.
6) Uroporphyrinogen III => Coproporphyrinogen III. Uroporphyrinogen III <=> Coproporphyrinogen III + 4 CO2 (R03197, EC 4.1.1.37). Catalysed by uroporphyrinogen decarboxylase: B586_14405.
7) Coproporphyrinogen III => Coproporphyrin III. Coproporphyrinogen III + 3 Oxygen <=> Coproporphyrin III + 3 Hydrogen peroxide (R04178, EC 1.3.3.15). Catalysed by protoporphyrinogen/coproporphyrinogen III oxidase: B586_14400.
8) Coproporphyrin III => Fe-coproporphyrin III. Fe-coproporphyrin III + 2 H+ <=> Coproporphyrin III + Fe2+ (R11329, EC 4.99.1.9). Catalysed by protoporphyrin/coproporphyrin ferrochelatase: B586_13165.
9) Fe-coproporphyrin III => Heme. Fe-coproporphyrin III + 2 Hydrogen peroxide <=> Heme + 2 CO2 + 4 H2O (R11522, EC 1.3.98.5). Catalysed by hydrogen peroxide-dependent heme synthase: B586_14395.

[Siroheme biosynthesis, glutamyl-tRNA => siroheme (module M00846, complete in this genome)]
1) L-Glutamyl-tRNA(Glu) => (S)-4-Amino-5-oxopentanoate. Reaction R04109 (B586_19470), as in step 1 of module M00926.
2) (S)-4-Amino-5-oxopentanoate => 5-Aminolevulinate. Reaction R02272 (B586_19395), as in step 2 of module M00926.
3) 5-Aminolevulinate => Porphobilinogen. Reaction R00036 (B586_18420, B586_19455), as in step 3 of module M00926.
4) Porphobilinogen => Hydroxymethylbilane. Reaction R00084 (B586_19465), as in step 4 of module M00926.
5) Hydroxymethylbilane => Uroporphyrinogen III. Reaction R03165 (B586_00985, B586_19460), as in step 5 of module M00926.
6) Uroporphyrinogen III => Precorrin 2. 2 S-Adenosyl-L-methionine + Uroporphyrinogen III <=> 2 S-Adenosyl-L-homocysteine + Precorrin 2 (R03194, EC 2.1.1.107). Catalysed by uroporphyrin-III C-methyltransferase / precorrin-2 dehydrogenase / sirohydrochlorin ferrochelatase: B586_15060; uroporphyrinogen III methyltransferase / synthase: B586_19460.
7) Precorrin 2 => Sirohydrochlorin. Precorrin 2 + NAD+ <=> Sirohydrochlorin + NADH + H+ (R03947, EC 1.3.1.76). Catalysed by uroporphyrin-III C-methyltransferase / precorrin-2 dehydrogenase / sirohydrochlorin ferrochelatase: B586_15060.
8) Sirohydrochlorin => Siroheme. Siroheme + 2 H+ <=> Fe2+ + Sirohydrochlorin (R02864, EC 4.99.1.4). Catalysed by uroporphyrin-III C-methyltransferase / precorrin-2 dehydrogenase / sirohydrochlorin ferrochelatase: B586_15060.

[Pyrimidine ribonucleotide biosynthesis, UMP => UDP/UTP,CDP/CTP (module M00052, complete in this genome)]
1) UMP <=> UDP. ATP + UMP <=> ADP + UDP (R00158, EC 2.7.4.22). Catalysed by uridylate kinase: pyrH (B586_15195).
2) UDP <=> UTP. ATP + UDP <=> ADP + UTP (R00156, EC 2.7.4.6). Catalysed by nucleoside-diphosphate kinase: B586_08900.
3) UTP => CTP. ATP + UTP + Ammonia <=> ADP + Orthophosphate + CTP (R00571, EC 6.3.4.2). Catalysed by CTP synthase: B586_12320. Alternatively: ATP + UTP + L-Glutamine + H2O <=> ADP + Orthophosphate + CTP + L-Glutamate (R00573, EC 6.3.4.2). Catalysed by CTP synthase: B586_12320.
4) CTP <=> CDP. ATP + CDP <=> ADP + CTP (R00570, EC 2.7.4.6). Catalysed by nucleoside-diphosphate kinase: B586_08900.

[NAD biosynthesis, aspartate => quinolinate => NAD (module M00115, complete in this genome)]
1) L-Aspartate => Iminoaspartate. L-Aspartate + Oxygen <=> Iminoaspartate + Hydrogen peroxide (R00481, EC 1.4.3.16). Catalysed by L-aspartate oxidase: B586_12810.
2) Iminoaspartate => Quinolinate. Quinolinate + 2 H2O + Orthophosphate <=> Iminoaspartate + Glycerone phosphate (R04292, EC 2.5.1.72). Catalysed by quinolinate synthase: B586_12815.
3) Quinolinate => Nicotinate D-ribonucleotide. Nicotinate D-ribonucleotide + Diphosphate + CO2 <=> Quinolinate + 5-Phospho-alpha-D-ribose 1-diphosphate (R03348, EC 2.4.2.19). Catalysed by nicotinate-nucleotide pyrophosphorylase (carboxylating): B586_12805.
4) Nicotinate D-ribonucleotide => Deamino-NAD+. ATP + Nicotinate D-ribonucleotide <=> Diphosphate + Deamino-NAD+ (R03005, EC 2.7.7.18). Catalysed by nicotinate-nucleotide adenylyltransferase: B586_09000.
5) Deamino-NAD+ => NAD+. ATP + Deamino-NAD+ + L-Glutamine + H2O <=> AMP + Diphosphate + NAD+ + L-Glutamate (R00257, EC 6.3.5.1). Catalysed by NAD+ synthase (glutamine-hydrolysing): nadE (B586_08930).

[Pantothenate biosynthesis, valine/L-aspartate => pantothenate (module M00119, complete in this genome)]
1) L-Valine <=> 3-Methyl-2-oxobutanoic acid. L-Valine + 2-Oxoglutarate <=> 3-Methyl-2-oxobutanoic acid + L-Glutamate (R01214, EC 2.6.1.42). Catalysed by branched-chain amino acid aminotransferase: B586_10120.
2) 3-Methyl-2-oxobutanoic acid => 2-Dehydropantoate. 5,10-Methylenetetrahydrofolate + 3-Methyl-2-oxobutanoic acid + H2O <=> Tetrahydrofolate + 2-Dehydropantoate (R01226, EC 2.1.2.11). Catalysed by 3-methyl-2-oxobutanoate hydroxymethyltransferase: B586_10025.
3) 2-Dehydropantoate => (R)-Pantoate. (R)-Pantoate + NADP+ <=> 2-Dehydropantoate + NADPH + H+ (R02472, EC 1.1.1.169). Catalysed by 2-dehydropantoate 2-reductase: B586_13830.
4) New starting compound: L-Aspartate => beta-Alanine. L-Aspartate <=> beta-Alanine + CO2 (R00489, EC 4.1.1.11). Catalysed by aspartate 1-decarboxylase: B586_04275.
5) (R)-Pantoate + beta-Alanine => Pantothenate. ATP + (R)-Pantoate + beta-Alanine <=> AMP + Diphosphate + Pantothenate (R02473, EC 6.3.2.1). Catalysed by pantoate--beta-alanine ligase: B586_04270.

[Coenzyme A biosynthesis, pantothenate => CoA (module M00120, complete in this genome)]
1) Pantothenate => D-4'-Phosphopantothenate. ATP + Pantothenate <=> ADP + D-4'-Phosphopantothenate (R03018, EC 2.7.1.33). Catalysed by type I pantothenate kinase: B586_07040; type III pantothenate kinase: B586_04280.
2) D-4'-Phosphopantothenate => (R)-4'-Phosphopantothenoyl-L-cysteine. CTP + D-4'-Phosphopantothenate + L-Cysteine <=> CMP + Diphosphate + (R)-4'-Phosphopantothenoyl-L-cysteine (R04231, EC 6.3.2.5). Catalysed by phosphopantothenoylcysteine decarboxylase / phosphopantothenate---cysteine ligase: B586_13540.
3) (R)-4'-Phosphopantothenoyl-L-cysteine => Pantetheine 4'-phosphate. (R)-4'-Phosphopantothenoyl-L-cysteine <=> Pantetheine 4'-phosphate + CO2 (R03269, EC 4.1.1.36). Catalysed by phosphopantothenoylcysteine decarboxylase / phosphopantothenate---cysteine ligase: B586_13540.
4) Pantetheine 4'-phosphate => Dephospho-CoA. ATP + Pantetheine 4'-phosphate <=> Diphosphate + Dephospho-CoA (R03035, EC 2.7.7.3). Catalysed by pantetheine-phosphate adenylyltransferase: B586_15520.
5) Dephospho-CoA => CoA. ATP + Dephospho-CoA <=> ADP + CoA (R00130, EC 2.7.1.24). Catalysed by dephospho-CoA kinase: coaE (B586_12625).

[Biotin biosynthesis, pimeloyl-ACP/CoA => biotin (module M00123, complete in this genome)]
1) Pimeloyl-[acyl-carrier protein] => 8-Amino-7-oxononanoate. Pimeloyl-[acyl-carrier protein] + L-Alanine <=> 8-Amino-7-oxononanoate + Acyl-carrier protein + CO2 (R10124, EC 2.3.1.47). Catalysed by 8-amino-7-oxononanoate synthase: B586_12855.
2) New starting compound: Pimeloyl-CoA => 8-Amino-7-oxononanoate. Pimeloyl-CoA + L-Alanine <=> 8-Amino-7-oxononanoate + CoA + CO2 (R03210, EC 2.3.1.47). Catalysed by 8-amino-7-oxononanoate synthase: B586_12855.
3) 8-Amino-7-oxononanoate => 7,8-Diaminononanoate. S-Adenosyl-L-methionine + 8-Amino-7-oxononanoate <=> S-Adenosyl-4-methylthio-2-oxobutanoate + 7,8-Diaminononanoate (R03231, EC 2.6.1.62). Catalysed by adenosylmethionine---8-amino-7-oxononanoate aminotransferase: B586_12860.
4) 7,8-Diaminononanoate => Dethiobiotin. ATP + 7,8-Diaminononanoate + CO2 <=> ADP + Orthophosphate + Dethiobiotin (R03182, EC 6.3.3.3). Catalysed by dethiobiotin synthetase: B586_12850.
5) Dethiobiotin => Biotin. Dethiobiotin + Sulfur donor + 2 S-Adenosyl-L-methionine + 2 e- + 2 H+ <=> Biotin + 2 L-Methionine + 2 5'-Deoxyadenosine (R01078, EC 2.8.1.6). Catalysed by biotin synthase: B586_11125, B586_12840.

[Adenine ribonucleotide biosynthesis, IMP => ADP,ATP (module M00049, complete in this genome)]
1) IMP => N6-(1,2-Dicarboxyethyl)-AMP. GTP + IMP + L-Aspartate <=> GDP + Orthophosphate + N6-(1,2-Dicarboxyethyl)-AMP (R01135, EC 6.3.4.4). Catalysed by adenylosuccinate synthase: B586_00410.
2) N6-(1,2-Dicarboxyethyl)-AMP => AMP. N6-(1,2-Dicarboxyethyl)-AMP <=> Fumarate + AMP (R01083, EC 4.3.2.2). Catalysed by adenylosuccinate lyase: B586_05215.
3) AMP => ADP. ATP + AMP <=> 2 ADP (R00127, EC 2.7.4.3). Catalysed by adenylate kinase: B586_18560.
4) ADP => ATP. ATP + NDP <=> ADP + Nucleoside triphosphate (R00331, EC 2.7.4.6). Catalysed by nucleoside-diphosphate kinase: B586_08900.

[Lipoic acid biosynthesis, plants and bacteria, octanoyl-ACP => dihydrolipoyl-E2/H (module M00881, complete in this genome)]
1) Octanoyl-[acp] => [Lipoyl-carrier protein E2]-N6-octanoyl-L-lysine. Octanoyl-[acp] + Lipoyl-carrier protein E2 <=> [Lipoyl-carrier protein E2]-N6-octanoyl-L-lysine + Acyl-carrier protein (R12427, EC 2.3.1.181). Catalysed by lipoyl(octanoyl) transferase: B586_10090.
2) [Lipoyl-carrier protein E2]-N6-octanoyl-L-lysine => Enzyme N6-(dihydrolipoyl)lysine. [Lipoyl-carrier protein E2]-N6-octanoyl-L-lysine + [Fe-S] cluster scaffold protein carrying a [4Fe-4S]2+ cluster + 2 S-Adenosyl-L-methionine + 2 Reduced [2Fe-2S] ferredoxin + 8 H+ <=> Enzyme N6-(dihydrolipoyl)lysine + [Fe-S] cluster scaffold protein + 2 Hydrogen sulfide + 4 Fe2+ + 2 L-Methionine + 2 5'-Deoxyadenosine + 2 Oxidized [2Fe-2S] ferredoxin (R12423, EC 2.8.1.8). Catalysed by lipoyl synthase: B586_10085.
3) From the substrate of step 1: Octanoyl-[acp] => [Glycine cleavage system H]-N6-octanoyl-L-lysine. Octanoyl-[acp] + Glycine cleavage system H <=> [Glycine cleavage system H]-N6-octanoyl-L-lysine + Acyl-carrier protein (R12428, EC 2.3.1.181). Catalysed by lipoyl(octanoyl) transferase: B586_10090.
4) [Glycine cleavage system H]-N6-octanoyl-L-lysine => Dihydrolipoylprotein. [Glycine cleavage system H]-N6-octanoyl-L-lysine + [Fe-S] cluster scaffold protein carrying a [4Fe-4S]2+ cluster + 2 S-Adenosyl-L-methionine + 2 Reduced [2Fe-2S] ferredoxin + 8 H+ <=> Dihydrolipoylprotein + [Fe-S] cluster scaffold protein + 2 Hydrogen sulfide + 4 Fe2+ + 2 L-Methionine + 2 5'-Deoxyadenosine + 2 Oxidized [2Fe-2S] ferredoxin (R12424, EC 2.8.1.8). Catalysed by lipoyl synthase: B586_10085.

[Cobalamin biosynthesis, aerobic, uroporphyrinogen III => precorrin 2 => cobyrinate a,c-diamide (module M00925, partly present)]
1) Uroporphyrinogen III => Precorrin 2. Reaction R03194 (B586_15060, B586_19460), as in step 6 of module M00846.
2) Precorrin 2 => Precorrin 3A. S-Adenosyl-L-methionine + Precorrin 2 <=> S-Adenosyl-L-homocysteine + Precorrin 3A + H+ (R03948, EC 2.1.1.130). Catalysed by precorrin-2 C20-methyltransferase / precorrin-3B C17-methyltransferase: B586_10805.
3) Precorrin 3A => Precorrin 3B. Precorrin 3A + Oxygen + NADH + H+ <=> Precorrin 3B + NAD+ + H2O (R05217, EC 1.14.13.83). Catalysed by precorrin-3B synthase: B586_10815.
4) Precorrin 3B => Precorrin 4. S-Adenosyl-L-methionine + Precorrin 3B <=> S-Adenosyl-L-homocysteine + Precorrin 4 (R05180, EC 2.1.1.131). Catalysed by precorrin-2 C20-methyltransferase / precorrin-3B C17-methyltransferase: B586_10805.
5) Precorrin 4 => Precorrin 5. S-Adenosyl-L-methionine + Precorrin 4 <=> S-Adenosyl-L-homocysteine + Precorrin 5 (R05181, EC 2.1.1.133). Catalysed by precorrin-4/cobalt-precorrin-4 C11-methyltransferase: B586_10790.
6) Precorrin 5 => Precorrin 6X. Precorrin 6X + Acetate + S-Adenosyl-L-homocysteine <=> Precorrin 5 + S-Adenosyl-L-methionine + H2O (R05219, EC 2.1.1.152). Catalysed by precorrin-6A synthase: B586_06230.
7) Precorrin 6X => Precorrin 6Y. Precorrin 6Y + NADP+ <=> Precorrin 6X + NADPH + H+ (R05150, EC 1.3.1.54). Catalysed by precorrin-6A/cobalt-precorrin-6A reductase: B586_10795.
8) Precorrin 6Y => Precorrin 8X. 2 S-Adenosyl-L-methionine + Precorrin 6Y <=> 2 S-Adenosyl-L-homocysteine + Precorrin 8X + CO2 (R05149, EC 2.1.1.132). Catalysed by precorrin-6B C5,15-methyltransferase / cobalt-precorrin-6B C5,C15-methyltransferase: B586_10785.
9) Precorrin 8X <=> Hydrogenobyrinate (R05177, EC 5.4.99.61). Catalysed by precorrin-8X/cobalt-precorrin-8 methylmutase: B586_10810.
10) Hydrogenobyrinate => Hydrogenobyrinate a,c diamide. Hydrogenobyrinate + 2 L-Glutamine + 2 ATP + 2 H2O <=> Hydrogenobyrinate a,c diamide + 2 Orthophosphate + 2 L-Glutamate + 2 ADP (R05224, EC 6.3.5.9). Catalysed by cobyrinic acid a,c-diamide synthase: B586_15065.
11) Hydrogenobyrinate a,c diamide => Cob(II)yrinate a,c diamide. Hydrogenobyrinate a,c diamide + Cobalt ion + ATP + H2O <=> Cob(II)yrinate a,c diamide + Orthophosphate + ADP + H+ (R05227, EC 6.6.1.2). Catalysed by cobaltochelatase CobN: cobN (B586_10830).

[Heme biosynthesis, plants and bacteria, glutamate => heme (module M00121, partly present)]
1) L-Glutamate => L-Glutamyl-tRNA(Glu). tRNA(Glu) + L-Glutamate + ATP <=> L-Glutamyl-tRNA(Glu) + Diphosphate + AMP (R05578, EC 6.1.1.17). Catalysed by glutamyl-tRNA synthetase: B586_15655.
2) L-Glutamyl-tRNA(Glu) => (S)-4-Amino-5-oxopentanoate. Reaction R04109 (B586_19470), as in step 1 of module M00926.
3) (S)-4-Amino-5-oxopentanoate => 5-Aminolevulinate. Reaction R02272 (B586_19395), as in step 2 of module M00926.
4) 5-Aminolevulinate => Porphobilinogen. Reaction R00036 (B586_18420, B586_19455), as in step 3 of module M00926.
5) Porphobilinogen => Hydroxymethylbilane. Reaction R00084 (B586_19465), as in step 4 of module M00926.
6) Hydroxymethylbilane => Uroporphyrinogen III. Reaction R03165 (B586_00985, B586_19460), as in step 5 of module M00926.
7) Uroporphyrinogen III => Coproporphyrinogen III. Reaction R03197 (B586_14405), as in step 6 of module M00926.
8) Coproporphyrinogen III => Protoporphyrinogen IX. Reaction R03220 or R06895. No gene is listed for this step.
9) Protoporphyrinogen IX => Protoporphyrin. Protoporphyrinogen IX + 3 Oxygen <=> Protoporphyrin + 3 Hydrogen peroxide (R03222, EC 1.3.3.4). Catalysed by protoporphyrinogen/coproporphyrinogen III oxidase: B586_14400.
10) Protoporphyrin => Heme. Protoporphyrin + Fe2+ <=> Heme + 2 H+ (R00310, EC 4.98.1.1). Catalysed by protoporphyrin/coproporphyrin ferrochelatase: B586_13165.

[Riboflavin biosynthesis, plants and bacteria, GTP => riboflavin/FMN/FAD (module M00125, partly present)]
1) GTP => 2,5-Diamino-6-(5-phospho-D-ribosylamino)pyrimidin-4(3H)-one. GTP + 4 H2O <=> Formate + 2,5-Diamino-6-(5-phospho-D-ribosylamino)pyrimidin-4(3H)-one + 2 Orthophosphate (R00425, EC 3.5.4.25). Catalysed by 3,4-dihydroxy 2-butanone 4-phosphate synthase / GTP cyclohydrolase II: B586_13460.
2) 2,5-Diamino-6-(5-phospho-D-ribosylamino)pyrimidin-4(3H)-one => 5-Amino-6-(5'-phosphoribosylamino)uracil. 2,5-Diamino-6-(5-phospho-D-ribosylamino)pyrimidin-4(3H)-one + H2O <=> 5-Amino-6-(5'-phosphoribosylamino)uracil + Ammonia (R03459, EC 3.5.4.26). Catalysed by diaminohydroxyphosphoribosylaminopyrimidine deaminase / 5-amino-6-(5-phosphoribosylamino)uracil reductase: B586_13480.
3) 5-Amino-6-(5'-phosphoribosylamino)uracil => 5-Amino-6-(5'-phospho-D-ribitylamino)uracil. 5-Amino-6-(5'-phospho-D-ribitylamino)uracil + NADP+ <=> 5-Amino-6-(5'-phosphoribosylamino)uracil + NADPH + H+ (R03458, EC 1.1.1.193). Catalysed by diaminohydroxyphosphoribosylaminopyrimidine deaminase / 5-amino-6-(5-phosphoribosylamino)uracil reductase: B586_13480.
4) 5-Amino-6-(5'-phospho-D-ribitylamino)uracil => 5-Amino-6-(1-D-ribitylamino)uracil. Reaction R07280. No gene is listed for this step.
5) New starting compound: D-Ribulose 5-phosphate => L-3,4-Dihydroxybutan-2-one 4-phosphate. D-Ribulose 5-phosphate <=> L-3,4-Dihydroxybutan-2-one 4-phosphate + Formate (R07281, EC 4.1.99.12). Catalysed by 3,4-dihydroxy 2-butanone 4-phosphate synthase / GTP cyclohydrolase II: B586_13460.
6) 5-Amino-6-(1-D-ribitylamino)uracil + L-3,4-Dihydroxybutan-2-one 4-phosphate => 6,7-Dimethyl-8-(D-ribityl)lumazine. 5-Amino-6-(1-D-ribitylamino)uracil + L-3,4-Dihydroxybutan-2-one 4-phosphate <=> 6,7-Dimethyl-8-(D-ribityl)lumazine + 2 H2O + Orthophosphate (R04457, EC 2.5.1.78). Catalysed by 6,7-dimethyl-8-ribityllumazine synthase: B586_13455.
7) 6,7-Dimethyl-8-(D-ribityl)lumazine => Riboflavin. 2 6,7-Dimethyl-8-(D-ribityl)lumazine <=> Riboflavin + 5-Amino-6-(1-D-ribitylamino)uracil (R00066, EC 2.5.1.9). Catalysed by riboflavin synthase: B586_06960, B586_13465.
8) Riboflavin => FMN. ATP + Riboflavin <=> ADP + FMN (R00549, EC 2.7.1.26). Catalysed by riboflavin kinase / FMN adenylyltransferase: B586_14960.
9) FMN => FAD. ATP + FMN <=> Diphosphate + FAD (R00161, EC 2.7.7.2). Catalysed by riboflavin kinase / FMN adenylyltransferase: B586_14960.

[Menaquinone biosynthesis, chorismate (+ polyprenyl-PP) => menaquinol (module M00116, partly present)]
1) Chorismate <=> Isochorismate. Reaction R01717. No gene is listed for this step.
2) Isochorismate => 2-Succinyl-5-enolpyruvyl-6-hydroxy-3-cyclohexene-1-carboxylate. Isochorismate + 2-Oxoglutarate <=> 2-Succinyl-5-enolpyruvyl-6-hydroxy-3-cyclohexene-1-carboxylate + CO2 (R08165, EC 2.2.1.9). Catalysed by 2-succinyl-5-enolpyruvyl-6-hydroxy-3-cyclohexene-1-carboxylate synthase: B586_19240.
3) 2-Succinyl-5-enolpyruvyl-6-hydroxy-3-cyclohexene-1-carboxylate => (1R,6R)-6-Hydroxy-2-succinylcyclohexa-2,4-diene-1-carboxylate. Reaction R08166. No gene is listed for this step.
4) (1R,6R)-6-Hydroxy-2-succinylcyclohexa-2,4-diene-1-carboxylate => 2-Succinylbenzoate. 2-Succinylbenzoate + H2O <=> (1R,6R)-6-Hydroxy-2-succinylcyclohexa-2,4-diene-1-carboxylate (R04031, EC 4.2.1.113). Catalysed by o-succinylbenzoate synthase: B586_19260.
5) 2-Succinylbenzoate => 2-Succinylbenzoyl-CoA. ATP + 2-Succinylbenzoate + CoA <=> AMP + Diphosphate + 2-Succinylbenzoyl-CoA (R04030, EC 6.2.1.26). Catalysed by o-succinylbenzoate---CoA ligase: B586_19310.
